Pathway: Microbial metabolism in diverse environments - Ezakiella coagulans
KEGG pathway ecou01120
Organism: Ezakiella coagulans (Prokaryotes > Bacteria > other Bacillota > Ezakiella)
The steps and any description are KEGG's general ones. This genome's genes are matched to them by orthology.
Class: Pathway map

## Pentose phosphate pathway, non-oxidative phase, fructose-6P => ribose-5P (module M00007, complete in this genome)
(1) D-Fructose 6-phosphate + D-Glyceraldehyde 3-phosphate <=> D-Erythrose 4-phosphate + D-Xylulose 5-phosphate (R01067, EC 2.2.1.1). Catalysed by transketolase: tkt (M1R54_08450).
(2) D-Erythrose 4-phosphate + D-Fructose 6-phosphate <=> Sedoheptulose 7-phosphate + D-Glyceraldehyde 3-phosphate. Sedoheptulose 7-phosphate + D-Glyceraldehyde 3-phosphate <=> D-Erythrose 4-phosphate + D-Fructose 6-phosphate (R08575, EC 2.2.1.2). Catalysed by transaldolase: fsa (M1R54_00370).
(3) Sedoheptulose 7-phosphate + D-Glyceraldehyde 3-phosphate <=> D-Ribose 5-phosphate + D-Xylulose 5-phosphate (R01641, EC 2.2.1.1). Catalysed by transketolase: tkt.
(4) D-Xylulose 5-phosphate <=> D-Ribulose 5-phosphate. D-Ribulose 5-phosphate <=> D-Xylulose 5-phosphate (R01529, EC 5.1.3.1). Catalysed by ribulose-phosphate 3-epimerase: rpe (M1R54_09010).
(5) D-Ribulose 5-phosphate <=> D-Ribose 5-phosphate. D-Ribose 5-phosphate <=> D-Ribulose 5-phosphate (R01056, EC 5.3.1.6). Catalysed by ribose 5-phosphate isomerase B: rpiB (M1R54_02355).

## Phosphate acetyltransferase-acetate kinase pathway, acetyl-CoA => acetate (module M00579, complete in this genome)
(1) Acetyl-CoA <=> Acetyl phosphate. Acetyl-CoA + Orthophosphate <=> CoA + Acetyl phosphate (R00230, EC 2.3.1.8). Catalysed by phosphate acetyltransferase: pta (M1R54_04510).
(2) Acetyl phosphate <=> Acetate. ATP + Acetate <=> ADP + Acetyl phosphate (R00315, EC 2.7.2.1). Catalysed by acetate kinase: M1R54_09080.

## Reductive pentose phosphate cycle (Calvin cycle) (module M00165, partly present)
(1) CO2 + D-Ribulose 1,5-bisphosphate <=> 3-Phospho-D-glycerate. Reaction R00024. No gene is listed for this step.
(2) 3-Phospho-D-glycerate <=> 3-Phospho-D-glyceroyl phosphate. ATP + 3-Phospho-D-glycerate <=> ADP + 3-Phospho-D-glyceroyl phosphate (R01512, EC 2.7.2.3). Catalysed by phosphoglycerate kinase: M1R54_01290.
(3) 3-Phospho-D-glyceroyl phosphate <=> D-Glyceraldehyde 3-phosphate. D-Glyceraldehyde 3-phosphate + Orthophosphate + NAD+ <=> 3-Phospho-D-glyceroyl phosphate + NADH + H+ (R01061, EC 1.2.1.12). Catalysed by glyceraldehyde 3-phosphate dehydrogenase (phosphorylating): gap (M1R54_01295).
(4) D-Glyceraldehyde 3-phosphate <=> Glycerone phosphate (R01015, EC 5.3.1.1). Catalysed by triosephosphate isomerase (TIM): tpiA (M1R54_01285).
(5) D-Glyceraldehyde 3-phosphate + Glycerone phosphate <=> D-Fructose 1,6-bisphosphate. D-Fructose 1,6-bisphosphate <=> Glycerone phosphate + D-Glyceraldehyde 3-phosphate (R01068, EC 4.1.2.13). Catalysed by fructose-bisphosphate aldolase, class I: M1R54_06280.
(6) D-Fructose 1,6-bisphosphate <=> D-Fructose 6-phosphate. D-Fructose 1,6-bisphosphate + H2O <=> D-Fructose 6-phosphate + Orthophosphate (R00762, EC 3.1.3.11). Catalysed by fructose-1,6-bisphosphatase II: glpX (M1R54_00375).
(7) D-Fructose 6-phosphate + D-Glyceraldehyde 3-phosphate <=> D-Erythrose 4-phosphate + D-Xylulose 5-phosphate. Reaction R01067 (tkt), as in step 1 of module M00007.
(8) D-Erythrose 4-phosphate + Glycerone phosphate <=> Sedoheptulose 1,7-bisphosphate. Sedoheptulose 1,7-bisphosphate <=> Glycerone phosphate + D-Erythrose 4-phosphate (R01829, EC 4.1.2.13). Catalysed by fructose-bisphosphate aldolase, class I: M1R54_06280.
(9) From the product of step 7: D-Erythrose 4-phosphate + D-Fructose 6-phosphate <=> Sedoheptulose 7-phosphate + D-Glyceraldehyde 3-phosphate. Reaction R08575 (fsa), as in step 2 of module M00007.
(10) From the product of step 8: Sedoheptulose 1,7-bisphosphate <=> Sedoheptulose 7-phosphate. Reaction R01845. No gene is listed for this step.
(11) Sedoheptulose 7-phosphate + D-Glyceraldehyde 3-phosphate <=> D-Ribose 5-phosphate + D-Xylulose 5-phosphate. Reaction R01641 (tkt), as in step 3 of module M00007.
(12) D-Ribose 5-phosphate <=> D-Ribulose 5-phosphate. Reaction R01056 (rpiB), as in step 5 of module M00007.
(13) From the product of step 11: D-Xylulose 5-phosphate <=> D-Ribulose 5-phosphate. Reaction R01529 (rpe), as in step 4 of module M00007.
(14) D-Ribulose 5-phosphate <=> D-Ribulose 1,5-bisphosphate. Reaction R01523. No gene is listed for this step.

## Further reactions
  Fumarate <=> (S)-Malate. (S)-Malate <=> Fumarate + H2O (R01082, EC 4.2.1.2). Catalysed by fumarate hydratase subunit alpha: M1R54_02145; fumarate hydratase subunit beta: M1R54_02140.
  Acetyl-CoA <=> Pyruvate. 2 Reduced ferredoxin + Acetyl-CoA + CO2 + 2 H+ <=> 2 Oxidized ferredoxin + Pyruvate + CoA (R01196, EC 1.2.7.1). Catalysed by pyruvate-ferredoxin/flavodoxin oxidoreductase: nifJ (M1R54_08465).
  Acetyl-CoA <=> Pyruvate. Pyruvate + CoA + Oxidized flavodoxin <=> Acetyl-CoA + CO2 + Reduced flavodoxin (R10866, EC 1.2.8.1). Catalysed by pyruvate-ferredoxin/flavodoxin oxidoreductase: nifJ.
  Pyruvate <=> Phosphoenolpyruvate. ATP + Pyruvate + Orthophosphate <=> AMP + Phosphoenolpyruvate + Diphosphate (R00206, EC 2.7.9.1). Catalysed by pyruvate, orthophosphate dikinase: ppdK (M1R54_01125).
  2-Oxoglutarate <=> L-Glutamate. L-Glutamate + NADP+ + H2O <=> 2-Oxoglutarate + Ammonia + NADPH + H+ (R00248, EC 1.4.1.13). Catalysed by glutamate synthase (NADPH) small chain: M1R54_04870.
  L-Glutamate <=> L-threo-3-Methylaspartate. L-threo-3-Methylaspartate <=> L-Glutamate (R00262, EC 5.4.99.1). Catalysed by methylaspartate mutase sigma subunit: glmS (M1R54_02165); methylaspartate mutase epsilon subunit: M1R54_02155.
  L-threo-3-Methylaspartate <=> Mesaconate. L-threo-3-Methylaspartate <=> Mesaconate + Ammonia (R03696, EC 4.3.1.2). Catalysed by methylaspartate ammonia-lyase: M1R54_02150.
  Glycine <=> L-Serine. 5,10-Methylenetetrahydrofolate + Glycine + H2O <=> Tetrahydrofolate + L-Serine (R00945, EC 2.1.2.1). Catalysed by glycine hydroxymethyltransferase: M1R54_08900.
  2-Phospho-D-glycerate <=> Phosphoenolpyruvate. 2-Phospho-D-glycerate <=> Phosphoenolpyruvate + H2O (R00658, EC 4.2.1.11). Catalysed by enolase 1/2/3: eno (M1R54_01280).
  Formate + Tetrahydrofolate <=> 10-Formyltetrahydrofolate. Tetrahydrofolate + Formate + ATP <=> ADP + Orthophosphate + 10-Formyltetrahydrofolate (R00943, EC 6.3.4.3). Catalysed by formate--tetrahydrofolate ligase: M1R54_01740.
  10-Formyltetrahydrofolate <=> 5,10-Methenyltetrahydrofolate. 5,10-Methenyltetrahydrofolate + H2O <=> 10-Formyltetrahydrofolate + H+ (R01655, EC 3.5.4.9). Catalysed by methylenetetrahydrofolate dehydrogenase (NADP+) / methenyltetrahydrofolate cyclohydrolase: M1R54_01270.
  5,10-Methenyltetrahydrofolate <=> 5,10-Methylenetetrahydrofolate. 5,10-Methylenetetrahydrofolate + NADP+ <=> 5,10-Methenyltetrahydrofolate + NADPH (R01220, EC 1.5.1.5). Catalysed by methylenetetrahydrofolate dehydrogenase (NADP+) / methenyltetrahydrofolate cyclohydrolase: M1R54_01270.
  5,10-Methylenetetrahydrofolate <=> 5-Methyltetrahydrofolate. 5-Methyltetrahydrofolate + NAD+ <=> 5,10-Methylenetetrahydrofolate + NADH + H+ (R07168, EC 1.5.1.54). Catalysed by methionine synthase / methylenetetrahydrofolate reductase (NADH): M1R54_05855.
  D-Fructose 6-phosphate <=> D-Fructose 1,6-bisphosphate. ATP + D-Fructose 6-phosphate <=> ADP + D-Fructose 1,6-bisphosphate (R00756, EC 2.7.1.11). Catalysed by 6-phosphofructokinase 1: pfkA (M1R54_01810).
  Acetaldehyde <=> Acetate. Acetaldehyde + NAD+ + H2O <=> Acetate + NADH + H+ (R00710, EC 1.2.1.3). Catalysed by aldehyde dehydrogenase (NAD+): M1R54_04545.
  Pyruvate <=> Phosphoenolpyruvate. ATP + Pyruvate <=> ADP + Phosphoenolpyruvate (R00200, EC 2.7.1.40). Catalysed by pyruvate kinase: pyk (M1R54_01805).
  L-Glutamate <=> L-Glutamine. 2 L-Glutamate + NADP+ <=> L-Glutamine + 2-Oxoglutarate + NADPH + H+ (R00114, EC 1.4.1.13). Catalysed by glutamate synthase (NADPH) small chain: M1R54_04870.
  L-Glutamate <=> L-Glutamyl-tRNA(Glu). tRNA(Glu) + L-Glutamate + ATP <=> L-Glutamyl-tRNA(Glu) + Diphosphate + AMP (R05578, EC 6.1.1.17, 6.1.1.24). Catalysed by glutamyl-tRNA synthetase: gltX (M1R54_03765).
  L-Glutamyl-tRNA(Glu) <=> (S)-4-Amino-5-oxopentanoate. L-Glutamyl-tRNA(Glu) + NADPH + H+ <=> (S)-4-Amino-5-oxopentanoate + tRNA(Glu) + NADP+ (R04109, EC 1.2.1.70). Catalysed by glutamyl-tRNA reductase: hemA (M1R54_07065).
  (S)-4-Amino-5-oxopentanoate <=> 5-Aminolevulinate. 5-Aminolevulinate <=> (S)-4-Amino-5-oxopentanoate (R02272, EC 5.4.3.8). Catalysed by glutamate-1-semialdehyde 2,1-aminomutase: hemL (M1R54_07085).
  5-Aminolevulinate <=> Porphobilinogen. 2 5-Aminolevulinate <=> Porphobilinogen + 2 H2O (R00036, EC 4.2.1.24). Catalysed by porphobilinogen synthase: hemB (M1R54_07080).
  Porphobilinogen <=> Hydroxymethylbilane. 4 Porphobilinogen + H2O <=> Hydroxymethylbilane + 4 Ammonia (R00084, EC 2.5.1.61). Catalysed by hydroxymethylbilane synthase: hemC (M1R54_07070).
  Hydroxymethylbilane <=> Uroporphyrinogen III. Hydroxymethylbilane <=> Uroporphyrinogen III + H2O (R03165, EC 4.2.1.75). Catalysed by uroporphyrinogen III methyltransferase / synthase: M1R54_07075.
  Uroporphyrinogen III <=> Precorrin 2. 2 S-Adenosyl-L-methionine + Uroporphyrinogen III <=> 2 S-Adenosyl-L-homocysteine + Precorrin 2 (R03194, EC 2.1.1.107). Catalysed by uroporphyrin-III C-methyltransferase: cobA (M1R54_06210); uroporphyrinogen III methyltransferase / synthase: M1R54_07075.
  D-Ribose 5-phosphate <=> 5-Phospho-alpha-D-ribose 1-diphosphate. ATP + D-Ribose 5-phosphate <=> AMP + 5-Phospho-alpha-D-ribose 1-diphosphate (R01049, EC 2.7.6.1). Catalysed by ribose-phosphate pyrophosphokinase: M1R54_08675.
  L-Serine <=> 5,10-Methylenetetrahydromethanopterin. L-Serine + 5,6,7,8-Tetrahydromethanopterin <=> 5,10-Methylenetetrahydromethanopterin + Glycine + H2O (R09099, EC 2.1.2.1). Catalysed by glycine hydroxymethyltransferase: M1R54_08900.
  2-Phospho-D-glycerate <=> 3-Phospho-D-glycerate (R01518, EC 5.4.2.11). Catalysed by 2,3-bisphosphoglycerate-dependent phosphoglycerate mutase: M1R54_08715; 2,3-bisphosphoglycerate-dependent phosphoglycerate mutase: M1R54_08750.
  3'-Phosphoadenylyl sulfate <=> Adenylyl sulfate. 3'-Phosphoadenylyl sulfate + H2O <=> Adenylyl sulfate + Orthophosphate (R00508, EC 3.1.3.7). Catalysed by bifunctional oligoribonuclease and PAP phosphatase NrnA: M1R54_00195.
  Carbamoyl phosphate <=> Ammonia + CO2. ATP + Ammonia + HCO3- <=> ADP + Carbamoyl phosphate + H2O (R00150, EC 2.7.2.2). Catalysed by carbamate kinase: M1R54_06370.
  D-Fructose 1-phosphate <=> Glycerone phosphate. D-Fructose 1-phosphate <=> Glycerone phosphate + D-Glyceraldehyde (R02568, EC 4.1.2.13). Catalysed by fructose-bisphosphate aldolase, class I: M1R54_06280.
  L-Threonine <=> Glycine. L-Threonine <=> Glycine + Acetaldehyde (R00751, EC 4.1.2.48). Catalysed by threonine aldolase: M1R54_02605.
  L-Homoserine <=> L-Aspartate 4-semialdehyde. L-Homoserine + NAD+ <=> L-Aspartate 4-semialdehyde + NADH + H+ (R01773, EC 1.1.1.3). Catalysed by homoserine dehydrogenase: M1R54_02410.
  L-Homoserine <=> L-Aspartate 4-semialdehyde. L-Homoserine + NADP+ <=> L-Aspartate 4-semialdehyde + NADPH + H+ (R01775, EC 1.1.1.3). Catalysed by homoserine dehydrogenase: M1R54_02410.
  N-Succinyl-LL-2,6-diaminoheptanedioate <=> LL-2,6-Diaminoheptanedioate. N-Succinyl-LL-2,6-diaminoheptanedioate + H2O <=> Succinate + LL-2,6-Diaminoheptanedioate (R02734, EC 3.5.1.18). Catalysed by succinyl-diaminopimelate desuccinylase: pepV (M1R54_00785).
  D-Allose 6-phosphate <=> D-Allulose 6-phosphate (R09030, EC 5.3.1.6). Catalysed by ribose 5-phosphate isomerase B: rpiB.
  Chloroacetaldehyde <=> Chloroacetic acid. Chloroacetaldehyde + NAD+ + H2O <=> Chloroacetic acid + NADH + H+ (R05286, EC 1.2.1.3). Catalysed by aldehyde dehydrogenase (NAD+): M1R54_04545.
  trans-3-Chloroallyl aldehyde <=> trans-3-Chloroacrylic acid. trans-3-Chloroallyl aldehyde + H2O <=> trans-3-Chloroacrylic acid + 2 H+ (R05237, EC 1.2.1.3). Catalysed by aldehyde dehydrogenase (NAD+): M1R54_04545.
  cis-3-Chloroallyl aldehyde <=> cis-3-Chloroacrylic acid. cis-3-Chloroallyl aldehyde + H2O <=> cis-3-Chloroacrylic acid + 2 H+ (R05238, EC 1.2.1.3). Catalysed by aldehyde dehydrogenase (NAD+): M1R54_04545.

## Modules complete in this genome
  Pentose phosphate pathway, non-oxidative phase, fructose-6P => ribose-5P (M00007)
  Phosphate acetyltransferase-acetate kinase pathway, acetyl-CoA => acetate (M00579)
